Phycisphaera-mikurensis (paromita98/RECONSTRUCTION-OF-GENOME-SCALE-METABOLIC-MODEL): pyrimidine deoxyribonucleotides de novo biosynthesis III
Organism: Phycisphaera mikurensis
48 reactions and 3 genes.

1. ATP phosphohydrolase (protein-secreting), EC 7.1.2.2, 3.6.3.14
   H2O + ATP => H+ + ADP + Phosphate  (cytosol)
   Genes: NC_017080_1_216319_217866 or NC_017080_1_2299585_2300325

2. NAD+ phosphohydrolase, EC 3.6.1.23, 3.6.1.9, 3.6.1.19
   H2O + NAD => 2 H+ + AMP + Nicotinamide ribonucleotide  (cytosol)

3. ATP:2'-deoxy-5-hydroxymethylcytidine-5'-diphosphate phosphotransferase, EC 2.7.4.6
   ATP + 2'-Deoxy-5-hydroxymethylcytidine-5'-diphosphate <=> ADP + 2'-Deoxy-5-hydroxymethylcytidine-5'-triphosphate  (cytosol)

4. ATP:UDP phosphotransferase, EC 2.7.4.6
   ATP + UDP <=> ADP + UTP  (cytosol)

5. UTP phosphohydrolase, EC 3.6.1.15
   H2O + UTP => H+ + Phosphate + UDP  (cytosol)

6. Uridine triphosphate pyrophosphohydrolase, EC 3.6.1.23, 3.6.1.9, 3.6.1.19
   H2O + UTP => 2 H+ + PPi + UMP  (cytosol)

7. FAD nucleotidohydrolase, EC 3.6.1.23, 3.6.1.9, 3.6.1.19
   H2O + FAD => 2 H+ + AMP + FMN  (cytosol)

8. UDP-glucose glucophosphohydrolase, EC 3.6.1.23, 3.6.1.9, 3.6.1.19
   H2O + UDP-glucose => 2 H+ + UMP + Glucose-1-phosphate  (cytosol)

9. ATP:GDP phosphotransferase, EC 2.7.4.6
   ATP + GDP <=> ADP + GTP  (cytosol)

10. GTP phosphohydrolase (vesicle-releasing), EC 3.6.1.15
   H2O + GTP => H+ + Phosphate + GDP  (cytosol)

11. GTP diphosphohydrolase (diphosphate-forming), EC 3.6.1.23, 3.6.1.9, 3.6.1.19
   H2O + GTP => 2 H+ + PPi + GMP  (cytosol)

12. 3'-phosphoadenylyl-sulfate sulfohydrolase, EC 3.6.1.23, 3.6.1.9, 3.6.1.19
   H2O + 3-phosphoadenylylsulfate => 2 H+ + Adenosine 3-5-bisphosphate + Sulfate  (cytosol)

13. Thiamin diphosphate phosphohydrolase, EC 3.6.1.15
   H2O + TPP => 2 H+ + Phosphate + Thiamine phosphate  (cytosol)

14. ATP:dTMP phosphotransferase, EC 2.7.4.12, 2.7.4.13, 2.7.4.9
   H+ + ATP + dTMP <=> ADP + dTDP  (cytosol)

15. ATP:dTDP phosphotransferase, EC 2.7.4.6
   ATP + dTDP <=> ADP + TTP  (cytosol)

16. NUCLEOSIDE-TRIPHOSPHATASE-RXN, EC 3.6.1.15
   H2O + TTP => H+ + Phosphate + dTDP  (cytosol)

17. XTP pyrophosphohydrolase, EC 3.6.1.23, 3.6.1.9, 3.6.1.19
   H2O + XTP => 2 H+ + PPi + XMP  (cytosol)

18. Deamino-NAD+ nucleotidohydrolase, EC 3.6.1.23, 3.6.1.9, 3.6.1.19
   H2O + Deamido-NAD => 2 H+ + AMP + Nicotinate ribonucleotide  (cytosol)

19. Dephospho-CoA nucleotidohydrolase, EC 3.6.1.23, 3.6.1.9, 3.6.1.19
   H2O + Dephospho-CoA => 2 H+ + AMP + Phosphopantetheine  (cytosol)

20. Dinucleotide nucleotidohydrolase, EC 3.6.1.23, 3.6.1.9, 3.6.1.19
   H2O + Dinucleotide => 2 Mononucleotide  (cytosol)

21. nucleoside-triphosphatase (XTP), EC 3.6.1.15
   H2O + XTP => H+ + Phosphate + XDP  (cytosol)

22. inosine triphosphate pyrophosphatase, EC 3.6.1.23, 3.6.1.9, 3.6.1.19
   H2O + 6-Thioinosine-5'-triphosphate => H+ + PPi + 6-Thioinosine 5'-monophosphate  (cytosol)

23. ATP:nucleoside-diphosphate phosphotransferase, EC 2.7.4.6
   ATP + NDP <=> ADP + NTP  (cytosol)

24. NTP phosphohydrolase, EC 3.6.1.15
   H2O + NTP => H+ + Phosphate + NDP  (cytosol)

25. CTP phosphohydrolase, EC 3.6.1.15
   H2O + CTP => H+ + Phosphate + CDP  (cytosol)

26. ATP:CDP phosphotransferase, EC 2.7.4.6
   ATP + CDP <=> ADP + CTP  (cytosol)

27. 2'-Deoxycytidine diphosphate:oxidized-thioredoxin 2'-oxidoreductase, EC 1.17.4.1
   CDP + trdrd => H2O + dCDP + trdox  (cytosol)
   Genes: NC_017080_1_319668_323168

28. ATP:dCDP phosphotransferase, EC 2.7.4.6
   ATP + dCDP <=> ADP + dCTP  (cytosol)

29. nucleoside triphosphate phosphohydrolase, EC 3.6.1.15
   H2O + dCTP => H+ + Phosphate + dCDP  (cytosol)

30. 2'-Deoxyribonucleoside diphosphate:oxidized-thioredoxin 2'-oxidoreductase, EC 1.17.4.1
   H2O + trdox + 2'-Deoxyribonucleoside diphosphate <=> trdrd + Ribonucleoside diphosphate  (cytosol)
   Genes: NC_017080_1_319668_323168

31. 2'-Deoxyadenosine 5'-diphosphate:oxidized-thioredoxin 2'-oxidoreductase, EC 1.17.4.1
   ADP + trdrd => H2O + dADP + trdox  (cytosol)
   Genes: NC_017080_1_319668_323168

32. ATP:dADP phosphotransferase, EC 2.7.4.6
   ATP + dADP <=> ADP + dATP  (cytosol)

33. nucleoside triphosphate phosphohydrolase, EC 3.6.1.15
   H2O + dATP => H+ + Phosphate + dADP  (cytosol)

34. 2'-Deoxyguanosine 5'-diphosphate:oxidized-thioredoxin 2'-oxidoreductase, EC 1.17.4.1
   GDP + trdrd => H2O + dGDP + trdox  (cytosol)
   Genes: NC_017080_1_319668_323168

35. ATP:dGDP phosphotransferase, EC 2.7.4.6
   ATP + dGDP <=> ADP + dGTP  (cytosol)

36. 2'-Deoxyguanosine 5'-triphosphate diphosphohydrolase, EC 3.6.1.23, 3.6.1.9, 3.6.1.19
   H2O + dGTP => 2 H+ + PPi + dGMP  (cytosol)

37. nucleoside triphosphate phosphohydrolase, EC 3.6.1.15
   H2O + dGTP => H+ + Phosphate + dGDP  (cytosol)

38. 2'-Deoxyuridine 5'-diphosphate:oxidized-thioredoxin 2'-oxidoreductase, EC 1.17.4.1
   UDP + trdrd => H2O + dUDP + trdox  (cytosol)
   Genes: NC_017080_1_319668_323168

39. ATP:dUMP phosphotransferase, EC 2.7.4.12, 2.7.4.13, 2.7.4.9
   H+ + ATP + dUMP <=> ADP + dUDP  (cytosol)

40. ATP:dUDP phosphotransferase, EC 2.7.4.6
   ATP + dUDP <=> ADP + dUTP  (cytosol)

41. dUTP nucleotidohydrolase, EC 3.6.1.23, 3.6.1.9, 3.6.1.19
   H2O + dUTP => 2 H+ + PPi + dUMP  (cytosol)

42. dUTP nucleotidohydrolase, EC 3.6.1.15
   H2O + dUTP => H+ + Phosphate + dUDP  (cytosol)

43. ITP phosphohydrolase, EC 3.6.1.15
   H2O + ITP => H+ + Phosphate + IDP  (cytosol)

44. ATP:IDP phosphotransferase, EC 2.7.4.6
   ATP + IDP <=> ADP + ITP  (cytosol)

45. Inosine 5'-triphosphate pyrophosphohydrolase, EC 3.6.1.23, 3.6.1.9, 3.6.1.19
   H2O + ITP => 2 H+ + PPi + IMP  (cytosol)

46. ATP:dIDP phosphotransferase, EC 2.7.4.6
   ATP + dIDP <=> ADP + dITP  (cytosol)

47. 2'-Deoxyinosine-5'-triphosphate pyrophosphohydrolase, EC 3.6.1.23, 3.6.1.9, 3.6.1.19
   H2O + dITP => 2 H+ + PPi + dIMP  (cytosol)

48. nucleoside-triphosphatase (dITP), EC 3.6.1.15
   H2O + dITP => H+ + Phosphate + dIDP  (cytosol)